# Cardiolipin Biosynthesis CL(18:1(9Z)/20:5(5Z,8Z,11Z,14Z,17Z)/18:1(9Z)/16:1(9Z)) (SMP0654671)

Organism: Rattus norvegicus
Category: Metabolite Pathway / Metabolic
Propagated by homology from SMP0215773

## Summary
Cardiolipin (CL) is an important component of the inner mitochondrial membrane where it constitutes about 20% of the total lipid composition. It is essential for the optimal function of numerous enzymes that are involved in mitochondrial energy metabolism (Wikipedia). Cardiolipin biosynthesis occurs mainly in the mitochondria, but there also exists an alternative synthesis route for CDP-diacylglycerol that takes place in the endoplasmic reticulum. This second route may supplement this pathway. All membrane-localized enzymes are coloured dark green in the image. First, dihydroxyacetone phosphate (or glycerone phosphate) from glycolysis is used by the cytosolic enzyme glycerol-3-phosphate dehydrogenase [NAD(+)] to synthesize sn-glycerol 3-phosphate. Second, the mitochondrial outer membrane enzyme glycerol-3-phosphate acyltransferase esterifies an acyl-group to the sn-1 position of sn-glycerol 3-phosphate to form 1-acyl-sn-glycerol 3-phosphate (lysophosphatidic acid or LPA). Third, the enzyme 1-acyl-sn-glycerol-3-phosphate acyltransferase converts LPA into phosphatidic acid (PA or 1,2-diacyl-sn-glycerol 3-phosphate) by esterifying an acyl-group to the sn-2 position of the glycerol backbone. PA is then transferred to the inner mitochondrial membrane to continue cardiolipin synthesis. Fourth, magnesium-dependent phosphatidate cytidylyltransferase catalyzes the conversion of PA into CDP-diacylglycerol. Fifth, CDP-diacylglycerol--glycerol-3-phosphate 3-phosphatidyltransferase synthesizes phosphatidylglycerophosphate (PGP). Sixth, phosphatidylglycerophosphatase and protein-tyrosine phosphatase dephosphorylates PGP to form phosphatidylglycerol (PG). Last, cardiolipin synthase catalyzes the synthesis of cardiolipin by transferring a phosphatidyl group from a second CDP-diacylglycerol to PG. It requires a divalent metal cation cofactor.

## References
PMID 15057822, PMID 22673903, PMID 15489334, PMID 15632090